O-Antigen repeat unit biosynthesis - Dyella sp. M7H15-1
KEGG pathway dye00542
Organism: Dyella sp. M7H15-1 (Prokaryotes > Bacteria > other Gammaproteobacteria > Dyella)
Genes are placed on KEGG's reference pathway by orthology. The organism may not use every step.
Class: Metabolism > Glycan biosynthesis and metabolism

O-antigen is a repetitive glycan polymer synthesized as the most variable part in the lipopolysaccharide (LPS) biosynthesis (map00541). Structural diversity of O-antigen repeat units results from genetic diversity as summarized here for completely sequenced Escherichia coli genomes, many of which are for pathogenic strains.

Genes:
EO087_12265: undecaprenyl/decaprenyl-phosphate alpha-N-acetylglucosaminyl 1-phosphate transferase [K02851; EC 2.7.8.33, 2.7.8.35]
